Path2Models BMID000000141789: Carbon fixation pathways in prokaryotes
Organism: Helicobacter pylori (strain HPAG1)
19 reactions and 41 genes.
The model assigns no subsystems; reactions are grouped by the KEGG pathway of their KEGG reaction, so a group may be only a fragment of its pathway. Arrows are two-way because the pipeline did not curate directions.

1. 2-oxoglutarate:ferredoxin oxidoreductase (decarboxylating) (MNXR3972_i), EC 1.2.7.3
   2 H(+) + CO(2) + 2 reduced ferredoxin + succinyl-CoA(5-) <=> CoA + 2 oxidized ferredoxin + 2-oxoglutarate  (intracellular)
   Genes: HPAG1_0568 or HPAG1_0569 or HPAG1_0570 or HPAG1_0571

2. Isocitrate:NADP+ oxidoreductase (decarboxylating) (MNXR31729_i), EC 1.1.1.42
   CO(2) + 2-oxoglutarate + NADPH <=> NADP(+) + isocitrate(3-)  (intracellular)
   Genes: HPAG1_0025

3. isocitrate hydro-lyase (cis-aconitate-forming) (MNXR30609_i), EC 4.2.1.3
   H2O + cis-aconitate(3-) <=> isocitrate(3-)  (intracellular)
   Genes: HPAG1_0764

4. 5,10-methylenetetrahydrofolate:NADP+ oxidoreductase (MNXR3642_i), EC 1.5.1.5
   (6R)-5,10-methylenetetrahydrofolate + NADP(+) <=> (6R)-5,10-methenyltetrahydrofolate + NADPH  (intracellular)
   Genes: HPAG1_0556 or MetaCyc_GH1F_566_MONOMER

5. 5,10-Methenyltetrahydrofolate 5-hydrolase (decyclizing) (MNXR3641_i), EC 3.5.4.9, 6.3.4.3
   H2O + (6R)-5,10-methenyltetrahydrofolate <=> H(+) + 10-formyltetrahydrofolate(2-)  (intracellular)
   Genes: HPAG1_0556 or MetaCyc_GH1F_566_MONOMER

6. Formate:tetrahydrofolate ligase (ADP-forming) (MNXR2319_i), EC 3.5.4.9, 6.3.4.3
   ATP + formate + (6S)-5,6,7,8-tetrahydrofolate <=> 10-formyltetrahydrofolate(2-) + ADP + phosphate  (intracellular)

7. pyruvate:ferredoxin 2-oxidoreductase (CoA-acetylating) (MNXR56605_i), EC 1.2.7.-, 1.2.7.1
   H(+) + CO(2) + reduced ferredoxin + acetyl-CoA(4-) <=> CoA + oxidized ferredoxin + pyruvate  (intracellular)
   Genes: HPAG1_1047 or HPAG1_1048 or HPAG1_1049 or HPAG1_1050 or MetaCyc_GH1F_1073_MONOMER or MetaCyc_GH1F_1074_MONOMER or MetaCyc_GH1F_1075_MONOMER or MetaCyc_GH1F_1076_MONOMER

8. ATP:pyruvate,water phosphotransferase (MNXR4414_i), EC 2.7.9.2
   H2O + pyruvate + ATP <=> 2 H(+) + AMP + phosphoenolpyruvate + phosphate  (intracellular)
   Genes: HPAG1_0120 or MetaCyc_GH1F_127_MONOMER

9. citrate hydro-lyase (cis-aconitate-forming) (MNXR443_i), EC 4.2.1.3, 4.2.1.4
   H2O + cis-aconitate(3-) <=> citrate  (intracellular)
   Genes: HPAG1_0764 or MetaCyc_GH1F_775_MONOMER

10. acetyl-CoA:oxaloacetate C-acetyltransferase [(pro-S)-carboxymethyl-forming, ADP-phosphorylating] (MNXR389_i), EC 2.3.3.8, 4.1.3.6
   CoA + citrate + ATP <=> acetyl-CoA(4-) + oxaloacetate + ADP + phosphate  (intracellular)
   Genes: HPAG1_0024

11. Acetate:CoA ligase (AMP-forming) (MNXR453_i), EC 6.2.1.1
   diphosphate(3-) + AMP + acetyl-CoA(4-) <=> CoA + acetate + ATP  (intracellular)
   Genes: HPAG1_0402 or MetaCyc_GH1F_413_MONOMER

12. ATP:acetate phosphotransferase (MNXR390_i), EC 2.7.2.1, 2.7.2.15
   acetyl phosphate(2-) + ADP <=> acetate + ATP  (intracellular)
   Genes: HPAG1_0883 or HPAG1_0884 or MetaCyc_GH1F_897_MONOMER or MetaCyc_GH1F_898_MONOMER

13. Acetyl-CoA:acetyl-CoA C-acetyltransferase (MNXR341_i), EC 2.3.1.16, 2.3.1.9
   CoA + acetoacetyl-CoA(4-) <=> 2 acetyl-CoA(4-)  (intracellular)
   Genes: HPAG1_0675

14. acetyl-CoA:phosphate acetyltransferase (MNXR4502_i), EC 2.3.1.8
   CoA + acetyl phosphate(2-) <=> acetyl-CoA(4-) + phosphate  (intracellular)
   Genes: HPAG1_0885 or HPAG1_0886 or MetaCyc_GH1F_899_MONOMER or MetaCyc_GH1F_900_MONOMER or MetaCyc_GH1F_901_MONOMER

15. Acetyl-CoA:carbon-dioxide ligase (ADP-forming) (MNXR358_i), EC 6.4.1.2
   H(+) + malonyl-CoA(5-) + ADP + phosphate <=> acetyl-CoA(4-) + ATP + bicarbonate  (intracellular)
   Genes: HPAG1_0535 or HPAG1_0934 or HPAG1_1021 or HPAG1_1022

16. (S)-malate:NAD+ oxidoreductase (MNXR3464_i), EC 1.1.1.299, 1.1.1.37, 1.1.1.38
   H(+) + NADH(2-) + oxaloacetate <=> NAD(+) + (S)-malate  (intracellular)

17. (S)-malate hydro-lyase (fumarate-forming) (MNXR2338_i), EC 4.2.1.2
   H2O + fumarate(2-) <=> (S)-malate  (intracellular)
   Genes: HPAG1_1270 or MetaCyc_GH1F_1304_MONOMER

18. 5-methyltetrahydrofolate:NAD+ oxidoreductase (MNXR3644_i), EC 1.5.1.20
   H(+) + NADH(2-) + (6R)-5,10-methylenetetrahydrofolate <=> 5-methyltetrahydrofolate(2-) + NAD(+)  (intracellular)

19. Succinate:(acceptor) oxidoreductase (MNXR55430_i), EC 1.3.5.1, 1.3.99.1
   H(+) + succinate(2-) + FAD <=> H(+) + FADH2 + fumarate(2-)  (intracellular)
   Genes: HPAG1_0185 or HPAG1_0186 or HPAG1_0187